One subsystem of 1235997.0 (lanl/friendlyNets), a genome-scale metabolic model of Hydrobacter penzbergensis: 13 reactions and 10 genes.
The model file names no subsystems; reactions are grouped by the subsystem or pathway that their identifiers have in BiGG, VMH, KEGG or MetaCyc, so a group may be only a fragment of its pathway.

reaction | equation | compartment | EC | gene rule | PMID
ATP:D-fructose-1-phosphate 6-phosphotransferase | D-fructose-1-phosphate + ATP → ADP + H+ + D-fructose-1,6-bisphosphate | cytosol | 2.7.1.56 | SDW92761.1 | -
D-Fructose 1-phosphate D-glyceraldehyde-3-phosphate-lyase | D-fructose-1-phosphate ⇌ D-Glyceraldehyde + Glycerone-phosphate | cytosol | 4.1.2.13 | SDW06954.1 | -
L-Rhamnulose-1-phosphate lactaldehyde-lyase | L-Rhamnulose 1-phosphate ⇌ Glycerone-phosphate + L-Lactaldehyde | cytosol | 4.1.2.19 | (SDX22339.1 or SDW74068.1) and (SDX22339.1 or SDW74068.1) | -
GDP-L-fucose:NADP+ 4-oxidoreductase (3,5-epimerizing) | GDP-L-fucose + NADP ⇌ NADPH + H+ + GDP-4-dehydro-D-rhamnose | cytosol | 1.1.1.271 | SDW86544.1 | -
D-Glucitol:NAD+ 2-oxidoreductase | Sorbitol + NAD ⇌ NADH + H+ + D-Fructose | cytosol | 1.1.1.124, 1.1.1.138, 1.1.1.14 | SDX19107.1 | -
L-Rhamnose ketol-isomerase | L-Rhamnose ⇌ L-Rhamnulose | cytosol | 5.3.1.14 | SDX22364.1 | -
L-Rhamnose ketol-isomerase | beta-L-Rhamnose ⇌ L-Rhamnulose | cytosol | 5.3.1.14 | SDX22364.1 | -
L-Rhamnose ketol-isomerase | alpha-L-Rhamnose ⇌ L-Rhamnulose | cytosol | 5.3.1.14 | SDX22364.1 | -
D-Mannose 6-phosphate 1,6-phosphomutase | D-mannose-6-phosphate ⇌ D-Mannose1-phosphate | cytosol | 5.4.2.8 | SDX52977.1 | -
GTP:alpha-D-mannose-1-phosphate guanylyltransferase | D-Mannose1-phosphate + GTP → PPi + GDP-mannose | cytosol | 2.7.7.13 | SDW72222.1 | -
GDP-mannose 4,6-hydro-lyase (GDP-4-dehydro-6-deoxy-D-mannose-forming) | GDP-mannose → H2O + GDP-4-dehydro-D-rhamnose | cytosol | 4.2.1.47 | SDW86577.1 | -
GDP:D-mannose-1-phosphate guanylyltransferase | GDP + D-Mannose1-phosphate → Phosphate + GDP-mannose | cytosol | 2.7.7.22 | SDW72222.1 | -
D-mannose-6-phosphate aldose-ketose-isomerase | D-mannose-6-phosphate → 6-O-phosphonato-beta-D-fructofuranose | cytosol | 5.3.1.8 | - | -

Genes: SDW86577.1, SDW72222.1, SDW92761.1, SDW06954.1, SDW86544.1, SDX19107.1, SDX22364.1, SDX22339.1, SDW74068.1, SDX52977.1

Subsystem: Fructose and mannose metabolism